Organism: Rattus norvegicus
Category: Metabolic

Description
A triglyceride (TG, triacylglycerol, TAG, or triacylglyceride) is an ester derived from glycerol and three fatty acids. Triglycerides are the main constituents of body fat in humans and other animals, as well as vegetable fat. They are also present in the blood to enable the bidirectional transference of adipose fat and blood glucose from the liver, and are a major component of human skin oils (Wikipedia). De novo biosynthesis of triglycerides is also known as the phosphatidic acid pathway, and it is mainly associated with the liver and adipose tissue. All membrane-localized enzymes are coloured dark green in the image. First, dihydroxyacetone phosphate (or glycerone phosphate) from glycolysis is used by the cytosolic enzyme glycerol-3-phosphate dehydrogenase [NAD(+)] to synthesize sn-glycerol 3-phosphate. Second, the mitochondrial outer membrane enzyme glycerol-3-phosphate acyltransferase esterifies an acyl-group to the sn-1 position of sn-glycerol 3-phosphate to form 1-acyl-sn-glycerol 3-phosphate (lysophosphatidic acid or LPA). The next three steps are localized to the endoplasmic reticulum membrane. The enzyme 1-acyl-sn-glycerol-3-phosphate acyltransferase converts LPA into phosphatidic acid (1,2-diacyl-sn-glycerol 3-phosphate) by esterifying an acyl-group to the sn-2 position of the glycerol backbone. Next, magnesium-dependent phosphatidate phosphatase catalyzes the conversion of phosphatidic acid into diacylglycerol. Last, the enzyme diacylglycerol O-acyltransferase synthesizes triacylglycerol from diacylglycerol and a fatty acyl-CoA.

Steps
1. NADH + Dihydroxyacetone phosphate + Hydrogen Ion => NAD + Glycerol 3-phosphate; catalyst: Glycerol-3-phosphate dehydrogenase [NAD(+)], cytoplasmic (Gpd1l)
2. Eicosanoyl-CoA + Glycerol 3-phosphate => Coenzyme A + LPA(20:0/0:0); catalyst: Glycerol-3-phosphate acyltransferase 2, mitochondrial (Gpat2)
3. Transport: LPA(20:0/0:0) [Mitochondrial Outer Membrane] => LPA(20:0/0:0) [Endoplasmic Reticulum Membrane]
4. LPA(20:0/0:0) + Pentadecanoyl-CoA => Coenzyme A + PA(20:0/15:0); catalyst: 1-acylglycerol-3-phosphate O-acyltransferase 1
5. Water + PA(20:0/15:0) => DG(20:0/15:0/0:0) + Phosphate; catalyst: Lipin 2
6. Isododecanoyl-CoA + DG(20:0/15:0/0:0) => Coenzyme A + TG(20:0/15:0/i-12:0); catalyst: Diacylglycerol O-acyltransferase (Dgat1)

Linked pathways
Glycolysis via Dihydroxyacetone phosphate

Proteins
Glycerol-3-phosphate dehydrogenase [NAD(+)] (Gpd1l, D3ZAP9); Glycerol-3-phosphate acyltransferase 2, mitochondrial (Gpat2, D3ZI76); 1-acylglycerol-3-phosphate O-acyltransferase 1; Lipin 2; Diacylglycerol O-acyltransferase 1 (Dgat1, Q9ERM3)

Metabolites
Coenzyme A; DG(20:0/15:0/0:0); Dihydroxyacetone phosphate; Eicosanoyl-CoA; Glycerol 3-phosphate; Hydrogen Ion; Isododecanoyl-CoA; LPA(20:0/0:0); NAD; NADH; PA(20:0/15:0); Pentadecanoyl-CoA; Phosphate; TG(20:0/15:0/i-12:0); Water

Pathway: De Novo Triacylglycerol Biosynthesis TG(20:0/15:0/i-12:0) (SMP0105435, PW106476)